One subsystem of Gut microbiome atlas model msp_0654, a genome-scale metabolic model of Firmicutes bacterium CAG:103 (metagenomic species pangenome msp_0654): 9 reactions.
The model file names no subsystems; reactions are grouped by the subsystem or pathway that their identifiers have in BiGG, VMH, KEGG or MetaCyc, so a group may be only a fragment of its pathway.

reaction | equation | compartment | EC | gene rule | PMID
butyraldehyde:NAD+ oxidoreductase (CoA-acetylating) | NAD + CoA + Butanal => NADH + H+ + Butyryl-CoA | cytosol | 1.2.1.10, 1.2.1.57 | - | -
Butanoyl-CoA:orthophosphate butanoyltransferase | Phosphate + H+ + Butyryl-CoA <=> CoA + Butanoylphosphate | cytosol | 2.3.1.19 | - | -
ATP:butyrate 1-phosphotransferase | ADP + Butanoylphosphate => ATP + H+ + Butyrate | cytosol | 2.7.2.7 | - | -
4-Hydroxybutanoate:NAD+ oxidoreductase | NADH + H+ + 4-Oxobutanoate => NAD + 4-Hydroxybutanoate | cytosol | 1.1.1.61 | - | -
acetyl-CoA: 4-hydroxybutanoate CoA transferase | Acetyl-CoA + 4-Hydroxybutanoate <=> Acetate + 4-Hydroxybutyryl-CoA | cytosol | 2.8.3.- | - | -
4-hydroxybutyryl-CoA dehydratase | 4-Hydroxybutyryl-CoA <=> H2O + 3-Butenoyl-CoA | cytosol | 4.2.1.120 | - | -
Vinylacetyl-CoA delta3-delta2-isomerase | 3-Butenoyl-CoA <=> Crotonyl-CoA | cytosol | 5.3.3.3 | - | -
(R,R)-Butane-2,3-diol:NAD+ oxidoreductase | NAD + BDOH <=> NADH + H+ + ACTN | cytosol | 1.1.1.4 | - | -
(S,S)-Butane-2,3-diol:NAD+ oxidoreductase | NADH + H+ + ACTN => NAD + (S,S)-2,3-Butanediol | cytosol | 1.1.1.76 | - | -

Subsystem: Butanoate metabolism